Sphingolipid metabolism in Candidatus Gastranaerophilus phascolarctosicola (metagenomic species pangenome msp_0882c)
Subsystem of Gut microbiome atlas model msp_0882c, a genome-scale metabolic model of Candidatus Gastranaerophilus phascolarctosicola (metagenomic species pangenome msp_0882c). It holds 3 reactions.
The model file names no subsystems; reactions are grouped by the subsystem or pathway that their identifiers have in BiGG, VMH, KEGG or MetaCyc, so a group may be only a fragment of its pathway.

- H2O + LacCer → beta D-Galactose + Glucocerebroside in the cytosol. beta-D-Galactosyl-1,4-beta-D-glucosylceramide galactohydrolase (EC 3.2.1.23), no gene assigned.
- H2O + Glucocerebroside → D-Glucose + Ceramide in the cytosol. D-Glucosyl-N-acylsphingosine glucohydrolase (EC 3.2.1.45), no gene assigned.
- H2O + LacCer → Galactose + Glucocerebroside in the cytosol. beta-D-Galactosyl-1,4-beta-D-glucosylceramide galactohydrolase (EC 3.2.1.23), no gene assigned.